One subsystem of AGORA2 Bilophila sp 4 1 30, a genome-scale metabolic model of Bilophila sp 4 1 30, version 2.01: 12 reactions and 12 genes.

1. Adenosylhomocysteinase, EC 3.3.1.1
   S-Adenosyl-L-homocysteine + H2O <=> Adenosine + L-homocysteine  (cytosol)
   Genes: HMPREF0178_RS07925

2. O-Acetyl-L-homoserine acetate-lyase, EC 2.5.1.49
   O-Acetyl-L-homoserine + Reduced thioredoxin + thiosulfate(2-) <=> Acetate + H+ + L-homocysteine + Sulfite + Oxidized thioredoxin  (cytosol)
   Genes: HMPREF0178_RS07545 or HMPREF0178_RS12040

3. cysteine synthase (Thiosulfate), EC 2.5.1.47
   O-Acetyl-L-serine + Reduced thioredoxin + thiosulfate(2-) <=> Acetate + L-cysteine + H+ + Sulfite + Oxidized thioredoxin  (cytosol)
   Genes: HMPREF0178_RS01790

4. L-methionine-S-oxide reductase, reversible, EC 1.8.4.13, 1.8.4.14
   L-Methionine Sulfoxide + Reduced thioredoxin <=> H2O + L-methionine + Oxidized thioredoxin  (cytosol)
   Genes: HMPREF0178_RS16355 or HMPREF0178_RS06455

5. Methionine Adenosyltransferase, EC 2.5.1.6
   ATP + H2O + L-methionine => S-Adenosyl-L-methionine + phosphate + Diphosphate  (cytosol)
   Genes: HMPREF0178_RS09825

6. 5-MethyltetrahydrofolateL-homocysteine S-methyltransferase, EC 2.1.1.13
   5-Methyltetrahydrofolate + L-homocysteine <=> H+ + L-methionine + 5,6,7,8-Tetrahydrofolate  (cytosol)

7. O-acetylhomoserine (thiol)-lyase, EC 2.5.1.49
   O-Acetyl-L-homoserine + Hydrogen sulfide => Acetate + H+ + L-homocysteine  (cytosol)
   Genes: HMPREF0178_RS07545 or HMPREF0178_RS12040

8. homoserine O-succinyltransferase, EC 2.3.1.46
   L-homoserine + Succinyl-CoA => CoA + O-Succinyl-L-homoserine  (cytosol)
   Genes: HMPREF0178_RS12035

9. O-succinylhomoserine lyase (H2S), irreversible, EC 4.2.99.9
   Hydrogen sulfide + O-Succinyl-L-homoserine => H+ + L-homocysteine + Succinate  (cytosol)
   Genes: HMPREF0178_RS07545 or HMPREF0178_RS12040

10. Serine acetyltransferase (EC 2.3.1.30)
   Acetyl-CoA + L-serine => O-Acetyl-L-serine + CoA  (cytosol)
   Genes: HMPREF0178_RS03140 or HMPREF0178_RS05950

11. cysteine synthase, EC 2.5.1.47
   O-Acetyl-L-serine + Hydrogen sulfide => Acetate + L-cysteine + H+  (cytosol)
   Genes: HMPREF0178_RS01790

12. L-Serine Ammonia-Lyase Ec:4.3.1.17
   L-serine => Ammonium + Pyruvate  (cytosol)
   Genes: HMPREF0178_RS09695 or (unknown gene and HMPREF0178_RS13065)

Subsystem: Methionine and cysteine metabolism